Oxidative Phosphorylation in an organism or community that the file does not name
Subsystem of SRR9274689.asm1 (Gibbons-Lab/2021_microbiome_course_data), a genome-scale metabolic model of an organism or community that the file does not name. It holds 24 reactions and 33 genes.
The model file names no subsystems; reactions are grouped by the subsystem or pathway that their identifiers have in BiGG, VMH, KEGG or MetaCyc, so a group may be only a fragment of its pathway.

1. ATP synthase (four protons for one ATP) (periplasm) (ATPS4rpp), EC 3.6.3.14
   ADP [cytosol] + 4 H+ [periplasm] + Phosphate [cytosol] <=> ATP [cytosol] + H2O [cytosol] + 3 H+ [cytosol]
   Genes: (k141_212_13 and k141_212_6) or (k141_212_5 and k141_212_6) or (k141_212_10 and k141_212_13 and k141_212_6)

2. Calcium transport via ABC system (CA2abc), EC 3.6.3.8
   ATP [cytosol] + Calcium [extracellular space] + H2O [cytosol] => ADP [cytosol] + Calcium [cytosol] + H+ [cytosol] + Phosphate [cytosol]
   Genes: k141_215_31

3. Cytochrome oxidase bd (ubiquinol-8: 2 protons) (CYTBD)
   2 H+ [cytosol] + 0.5 O2 [cytosol] + Ubiquinol-8 [cytosol] => H2O [cytosol] + 2 H+ [extracellular space] + Ubiquinone-8 [cytosol]
   Genes: k141_192_156

4. Cytochrome oxidase bd (ubiquinol-8: 2 protons) (periplasm) (CYTBDpp)
   2 H+ [cytosol] + 0.5 O2 [cytosol] + Ubiquinol-8 [cytosol] => H2O [cytosol] + 2 H+ [periplasm] + Ubiquinone-8 [cytosol]
   Genes: k141_192_156

5. Hydrogenase (ubiquinone-8: 2 protons) (periplasm) (HYD1pp)
   Hydrogen [cytosol] + 2 H+ [cytosol] + Ubiquinone-8 [cytosol] => 2 H+ [periplasm] + Ubiquinol-8 [cytosol]
   Genes: k141_54_21

6. L-Lactate dehydrogenase (ubiquinone) (L_LACD2), EC 1.1.2.3
   L-Lactate + Ubiquinone-8 => Pyruvate + Ubiquinol-8  (cytosol)
   Genes: k141_64_9

7. Pyruvate oxidase (POX)
   H2O + Pyruvate + Ubiquinone-8 => Acetate + CO2 + Ubiquinol-8  (cytosol)
   Genes: k141_220_35

8. NADH dehydrogenase (ubiquinone-8 & 3 protons) (periplasm) (NADH16pp), EC 1.6.5.3
   4 H+ [cytosol] + NADH [cytosol] + Ubiquinone-8 [cytosol] => 3 H+ [periplasm] + NAD+ [cytosol] + Ubiquinol-8 [cytosol]
   Genes: (k141_270_10 and k141_54_15 and k141_54_17 and k141_54_19 and k141_54_20 and k141_54_21 and k141_54_22) or (k141_270_10 and k141_54_13 and k141_54_15 and k141_54_17 and k141_54_19 and k141_54_20 and k141_54_21 and k141_54_22) or (k141_270_10 and k141_270_12 and k141_54_13 and k141_54_15 and k141_54_16 and k141_54_17 and k141_54_20 and k141_54_21 and k141_54_22)

9. NADH dehydrogenase (demethylmenaquinone-8 & 3 protons) (periplasm) (NADH18pp), EC 1.6.5.3
   2-Demethylmenaquinone 8 [cytosol] + 4 H+ [cytosol] + NADH [cytosol] => 2-Demethylmenaquinol 8 [cytosol] + 3 H+ [periplasm] + NAD+ [cytosol]
   Genes: (k141_270_10 and k141_54_15 and k141_54_17 and k141_54_19 and k141_54_20 and k141_54_21 and k141_54_22) or (k141_270_10 and k141_54_13 and k141_54_15 and k141_54_17 and k141_54_19 and k141_54_20 and k141_54_21 and k141_54_22)

10. NADH dehydrogenase (ubiquinone-8 ) (NADH5)
   H+ + NADH + Ubiquinone-8 => NAD+ + Ubiquinol-8  (cytosol)
   Genes: k141_2_8 or k141_54_13 or (k141_270_10 and k141_270_12 and k141_54_14 and k141_54_15 and k141_54_17 and k141_54_19 and k141_54_20 and k141_54_21)

11. NADH dehydrogenase (demethylmenaquinone-8 & 0 protons) (NADH9)
   2-Demethylmenaquinone 8 + H+ + NADH => 2-Demethylmenaquinol 8 + NAD+  (cytosol)
   Genes: k141_2_8 or (k141_270_10 and k141_54_15 and k141_54_17 and k141_54_19 and k141_54_20 and k141_54_21 and k141_54_22) or (k141_270_10 and k141_270_12 and k141_54_14 and k141_54_15 and k141_54_17 and k141_54_19 and k141_54_20 and k141_54_21)

12. NAD transhydrogenase (NADTRHD), EC 1.6.1.1, 1.6.1.2, 1.6.1.3
   NAD+ + NADPH => NADH + NADP+  (cytosol)
   Genes: k141_183_5 or k141_64_21

13. Nitrite Reductase (NADH) (NTRIR2x), EC 1.7.1.15, 1.7.1.4
   5 H+ + 3 NADH + Nitrite => 2 H2O + 3 NAD+ + Ammonium  (cytosol)
   Genes: k141_61_16

14. Polyphosphate kinase (PPK)
   ATP + Phosphate => ADP + Diphosphate  (cytosol)
   Genes: k141_160_74

15. Polyphosphate kinase (PPK2)
   ATP + Diphosphate => ADP + Inorganic triphosphate  (cytosol)
   Genes: k141_160_74

16. Quinol monooxygenase (Ubiquinol-8) (QMO2)
   2 O2 + Ubiquinol-8 => 2 H+ + 2 Superoxide anion + Ubiquinone-8  (cytosol)

17. Succinate dehyrdogenase (SUCD4)
   FADH2 + Ubiquinone-8 => FAD + Ubiquinol-8  (cytosol)
   Genes: k141_220_47

18. Succinate dehydrogenase (irreversible) (SUCDi)
   Ubiquinone-8 + Succinate => Fumarate + Ubiquinol-8  (cytosol)
   Genes: k141_237_20 or (k141_237_20 and k141_30_2)

19. NAD(P) transhydrogenase (periplasm) (THD2pp), EC 1.6.1.1
   2 H+ [periplasm] + NADH [cytosol] + NADP+ [cytosol] => 2 H+ [cytosol] + NAD+ [cytosol] + NADPH [cytosol]
   Genes: k141_183_5

20. Thioredoxin reductase (NADPH) (TRDR), EC 1.6.4.5, 1.8.1.9
   H+ + NADPH + Oxidized thioredoxin => NADP+ + Reduced thioredoxin  (cytosol)
   Genes: k141_104_15 or k141_129_14 or k141_155_30 or k141_198_75 or k141_47_34 or (k141_104_15 and k141_129_14) or (k141_104_15 and k141_198_75)

21. Cytochrome oxidase bd (menaquinol-8: 2 protons) (periplasm) (CYTBD2pp)
   2 H+ [cytosol] + Menaquinol 8 [cytosol] + 0.5 O2 [cytosol] => H2O [cytosol] + 2 H+ [periplasm] + Menaquinone 8 [cytosol]
   Genes: k141_192_156 or (k141_192_156 and k141_90_41)

22. L-Lactate dehydrogenase (menaquinone) (L_LACD3), EC 1.1.2.3
   L-Lactate + Menaquinone 8 => Menaquinol 8 + Pyruvate  (cytosol)
   Genes: k141_64_9

23. NADH dehydrogenase (menaquinone-8 & 0 protons) (NADH10)
   H+ + Menaquinone 8 + NADH => Menaquinol 8 + NAD+  (cytosol)
   Genes: k141_2_8 or (k141_270_10 and k141_54_15 and k141_54_17 and k141_54_19 and k141_54_20 and k141_54_21 and k141_54_22) or (k141_270_10 and k141_270_12 and k141_54_14 and k141_54_15 and k141_54_17 and k141_54_19 and k141_54_20 and k141_54_21)

24. NADH dehydrogenase (menaquinone-8 & 3 protons) (periplasm) (NADH17pp), EC 1.6.5.3
   4 H+ [cytosol] + Menaquinone 8 [cytosol] + NADH [cytosol] => 3 H+ [periplasm] + Menaquinol 8 [cytosol] + NAD+ [cytosol]
   Genes: (k141_270_10 and k141_54_15 and k141_54_17 and k141_54_19 and k141_54_20 and k141_54_21 and k141_54_22) or (k141_270_10 and k141_54_13 and k141_54_15 and k141_54_17 and k141_54_19 and k141_54_20 and k141_54_21 and k141_54_22)

Genes: k141_212_13, k141_212_6, k141_212_5, k141_212_10, k141_215_31, k141_192_156, k141_90_41, k141_54_21, k141_64_9, k141_2_8, k141_270_10, k141_54_15, k141_54_17, k141_54_19, k141_54_20, k141_54_22, k141_270_12, k141_54_14, k141_54_13, k141_54_16, k141_183_5, k141_64_21, k141_61_16, k141_220_35, k141_160_74, k141_220_47, k141_237_20, k141_30_2, k141_104_15, k141_129_14, k141_155_30, k141_198_75, k141_47_34